Path2Models BMID000000142688: Glycine, serine and threonine metabolism
Organism: Tepidanaerobacter acetatoxydans (strain DSM 21804 / JCM 16047 / Re1)
25 reactions and 31 genes.
The model assigns no subsystems; reactions are grouped by the KEGG pathway of their KEGG reaction, so a group may be only a fragment of its pathway. Arrows are two-way because the pipeline did not curate directions.

reaction | equation | compartment | EC | gene rule | PMID
ATP:L-aspartate 4-phosphotransferase | ATP + L-aspartate(1-) <-> 4-phosphonato-L-aspartic acid(2-) + ADP | intracellular | 2.7.2.4 | TEPIRE1_22820 | -
L-Aspartate-4-semialdehyde:NADP+ oxidoreductase (phosphorylating) | H(+) + 4-phosphonato-L-aspartic acid(2-) + NADPH <-> L-aspartate 4-semialdehyde + NADP(+) + phosphate | intracellular | 1.2.1.11 | TEPIRE1_22810 or TEPIRE1_22830 | -
L-Homoserine:NAD+ oxidoreductase | H(+) + NADH(2-) + L-aspartate 4-semialdehyde <-> L-homoserine zwitterion + NAD(+) | intracellular | 1.1.1.3 | TEPIRE1_16990 | -
ATP:L-homoserine O-phosphotransferase | H(+) + O-phosphonato-L-homoserine(2-) + ADP <-> ATP + L-homoserine zwitterion | intracellular | 2.7.1.39 | TEPIRE1_16970 | -
L-homoserine:NADP+ oxidoreductase | H(+) + L-aspartate 4-semialdehyde + NADPH <-> L-homoserine zwitterion + NADP(+) | intracellular | 1.1.1.3 | TEPIRE1_16990 | -
3-Phospho-D-glycerate:NAD+ 2-oxidoreductase | H(+) + NADH(2-) + 3-phospho-hydroxypyruvate <-> 3-phospho-D-glycerate + NAD(+) | intracellular | 1.1.1.95 | TEPIRE1_16180 or TEPIRE1_20240 or TEPIRE1_24660 or TEPIRE1_4820 | -
2-Phospho-D-glycerate 2,3-phosphomutase | 3-phospho-D-glycerate <-> 2-phospho-D-glycerate | intracellular | 5.4.2.1, 5.4.2.4 | TEPIRE1_22710 | -
ATP:(R)-glycerate 3-phosphotransferase | H(+) + 3-phospho-D-glycerate + ADP <-> D-glycerate + ATP | intracellular | 2.7.1.31 | TEPIRE1_24610 | -
L-threonine:NAD+ oxidoreductase | 2 H(+) + NADH(2-) + L-2-amino-3-oxobutanoate <-> L-threonine zwitterion + NAD(+) | intracellular | 1.1.1.103 | TEPIRE1_17790 | -
dihydrolipoylprotein:NAD+ oxidoreductase | H(+) + NADH(2-) + lipoylprotein <-> dihydrolipoylprotein + NAD(+) | intracellular | 1.8.1.4 | TEPIRE1_3430 or TEPIRE1_6200 or TEPIRE1_7170 | -
S-aminomethyldihydrolipoylprotein:(6S)-tetrahydrofolate aminomethyltransferase (ammonia-forming) | NH4(+) + dihydrolipoylprotein + (6R)-5,10-methylenetetrahydrofolate <-> (6S)-5,6,7,8-tetrahydrofolate + S(8)-aminomethyldihydrolipoylprotein | intracellular | 2.1.2.10 | TEPIRE1_3860 or TEPIRE1_24280 | -
glycine:lipoylprotein oxidoreductase (decarboxylating and acceptor-aminomethylating) | CO(2) + S(8)-aminomethyldihydrolipoylprotein <-> glycine + lipoylprotein | intracellular | 1.4.4.2 | TEPIRE1_3880 or TEPIRE1_3890 | -
L-Allothreonine acetaldehyde-lyase | glycine + acetaldehyde <-> L-allothreonine zwitterion | intracellular | 4.1.2.48, 4.1.2.49, 4.1.2.5 | TEPIRE1_17840 | -
sarcosine:oxygen oxidoreductase (demethylating) | H2O + sarcosine + dioxygen <-> hydrogen peroxide + glycine + formaldehyde | intracellular | 1.5.3.1 | TEPIRE1_170 | -
sarcosine:electron-transfer flavoprotein oxidoreductase (demethylating) | H2O + Electron-transferring flavoprotein + sarcosine <-> a reduced electron-transfer flavoprotein + glycine + formaldehyde | intracellular | 1.5.8.3 | TEPIRE1_170 | -
5,10-Methylenetetrahydrofolate:glycine hydroxymethyltransferase | (6R)-5,10-methylenetetrahydrofolate + H2O + glycine <-> L-serine + (6S)-5,6,7,8-tetrahydrofolate | intracellular | 2.1.2.1 | TEPIRE1_24280 or TEPIRE1_3860 | -
L-serine ammonia-lyase | NH4(+) + pyruvate <-> L-serine | intracellular | 4.2.1.13, 4.3.1.15, 4.3.1.17, 4.3.1.19 | TEPIRE1_4440 or TEPIRE1_1860 | -
L-serine hydro-lyase [adding 1-C-(indol-3-yl)glycerol 3-phosphate; L-tryptophan and glyceraldehyde-3-phosphate-forming] | H2O + D-glyceraldehyde 3-phosphate + L-tryptophan zwitterion <-> L-serine + (1S,2R)-1-C-(indol-3-yl)glycerol 3-phosphate(2-) | intracellular | 4.2.1.20 | TEPIRE1_1710 or TEPIRE1_18570 or TEPIRE1_18580 | -
L-Serine:glyoxylate aminotransferase | L-serine + glyoxylate <-> glycine + 3-hydroxypyruvate | intracellular | 2.6.1.45 | TEPIRE1_24280 | -
L-threonine acetaldehyde-lyase (glycine-forming) | glycine + acetaldehyde <-> L-threonine zwitterion | intracellular | 4.1.2.48, 4.1.2.5 | TEPIRE1_17840 | -
L-threonine ammonia-lyase (2-oxobutanoate-forming) | NH4(+) + 2-oxobutanoate <-> L-threonine zwitterion | intracellular | 4.3.1.19 | TEPIRE1_1860 | -
O-phospho-L-homoserine phosphate-lyase (adding water;L-threonine-forming) | O-phosphonato-L-homoserine(2-) + H2O <-> L-threonine zwitterion + phosphate | intracellular | 4.2.3.1, 4.2.99.2 | TEPIRE1_16980 | -
3-Phosphoserine:2-oxoglutarate aminotransferase | 2-oxoglutarate + O-phospho-L-serine <-> 3-phospho-hydroxypyruvate + L-glutamate | intracellular | 2.6.1.52 | TEPIRE1_1750 | -
D-serine ammonia-lyase | NH4(+) + pyruvate <-> D-serine zwitterion | intracellular | 4.3.1.18 | TEPIRE1_10830 | -
Trimethylaminoacetate:L-homosysteine S-methyltransferase | homocysteine zwitterion + betaine <-> N,N-dimethylglycine zwitterion + L-methionine zwitterion | intracellular | 2.1.1.5 | TEPIRE1_29930 or TEPIRE1_3370 | -

Genes: TEPIRE1_22710, TEPIRE1_24610, TEPIRE1_16180, TEPIRE1_20240, TEPIRE1_24660, TEPIRE1_4820, TEPIRE1_17840, TEPIRE1_22820, TEPIRE1_1750, TEPIRE1_170, TEPIRE1_24280, TEPIRE1_3860, TEPIRE1_1860, TEPIRE1_16980, TEPIRE1_17790, TEPIRE1_22810, TEPIRE1_22830, TEPIRE1_4440, TEPIRE1_16970, TEPIRE1_3880, TEPIRE1_3890, TEPIRE1_16990, TEPIRE1_10830, TEPIRE1_3430, TEPIRE1_6200, TEPIRE1_7170, TEPIRE1_1710, TEPIRE1_18570, TEPIRE1_18580, TEPIRE1_29930, TEPIRE1_3370